A KEGG organism pathway
Organism: Streptomyces cyaneogriseus (Prokaryotes > Bacteria > Actinomycetota > Streptomyces) (part 2 of 3)
Derived from the reference map by orthology, which does not show that the pathway is active here.

Reaction sequence 21 (genes listed for only part of it)
3) 2,7-Dihydroxy-5-methyl-1-naphthoate <=> 2-Hydroxy-7-methoxy-5-methyl-1-naphthoate. S-Adenosyl-L-methionine + 2,7-Dihydroxy-5-methyl-1-naphthoate <=> S-Adenosyl-L-homocysteine + 2-Hydroxy-7-methoxy-5-methyl-1-naphthoate (R10963, EC 2.1.1.303). Catalysed by 2,7-dihydroxy-5-methyl-1-naphthoate 7-O-methyltransferase: TU94_01395.
4) 2-Hydroxy-7-methoxy-5-methyl-1-naphthoate <=> 2-Hydroxy-7-methoxy-5-methyl-1-naphthoyl-CoA. Reaction R10771. No gene is listed for this step.

Reaction sequence 22 (genes listed for only part of it)
1) Lycopene <=> gamma-Carotene (R05341, EC 5.5.1.19). Catalysed by lycopene beta-cyclase: TU94_01480.
2) gamma-Carotene <=> beta-Carotene (R03824, EC 5.5.1.19). Catalysed by lycopene beta-cyclase: TU94_01480.
3) beta-Carotene <=> beta-Cryptoxanthin. Reaction R07558. No gene is listed for this step.
4) beta-Cryptoxanthin <=> Zeaxanthin. Reaction R07559. No gene is listed for this step.

Further reactions
- Malonyl-CoA <=> 3,5,7,9,11,13,15-Heptaoxo-hexadecanoyl-[acp]. 8 Malonyl-CoA + Acyl-carrier protein <=> 3,5,7,9,11,13,15-Heptaoxo-hexadecanoyl-[acp] + 8 CO2 + 8 CoA (R09258, EC 2.3.1.-). Catalysed by minimal PKS ketosynthase (KS/KS alpha): TU94_31825; minimal PKS chain-length factor (CLF/KS beta): TU94_31830; minimal PKS acyl carrier protein: TU94_31835.
- 3,5,7,9,11,13,15-Heptaoxo-hexadecanoyl-[acp] <=> 7,9,12-Octaketide intermediate 1 (R09259). Catalysed by minimal PKS ketosynthase (KS/KS alpha): TU94_31825; minimal PKS chain-length factor (CLF/KS beta): TU94_31830; minimal PKS acyl carrier protein: TU94_31835.
- 7,9,12-Octaketide intermediate 1 <=> 7,9,12-Octaketide intermediate 2. 7,9,12-Octaketide intermediate 1 + NADPH + H+ <=> 7,9,12-Octaketide intermediate 2 + NADP+ (R09262, EC 1.1.1.-). Catalysed by ketoreductase: TU94_31820.
- 7,9,12-Octaketide intermediate 2 <=> 7,9,12-Octaketide intermediate 3. 7,9,12-Octaketide intermediate 2 <=> 7,9,12-Octaketide intermediate 3 + 2 H2O (R09265, EC 4.2.1.-). Catalysed by aromatase: TU94_00935.
- Malonamoyl-[acyl-carrier protein] + Malonyl-CoA <=> 18-Carbamoyl-3,5,7,9,11,13,15,17-octaoxooctadecanoyl-[acp]. Malonamoyl-[acyl-carrier protein] + 8 Malonyl-CoA <=> 18-Carbamoyl-3,5,7,9,11,13,15,17-octaoxooctadecanoyl-[acp] + 8 CO2 + 8 CoA (R11516, EC 2.3.1.260). Catalysed by minimal PKS ketosynthase (KS/KS alpha): TU94_31825; minimal PKS chain-length factor (CLF/KS beta): TU94_31830; minimal PKS acyl carrier protein: TU94_31835.
- 18-Carbamoyl-3,5,7,9,11,13,15,17-octaoxooctadecanoyl-[acp] <=> C-9 Reduced nonaketamide. 18-Carbamoyl-3,5,7,9,11,13,15,17-octaoxooctadecanoyl-[acp] + NADPH + H+ <=> C-9 Reduced nonaketamide + NADP+ (R06642, EC 1.1.1.-). Catalysed by ketoreductase: TU94_31820.
- Malonyl-CoA <=> 3,5,7,9,11,13,15,17,19-Nonaoxo-eicosanoyl-[acp]. 10 Malonyl-CoA + Acyl-carrier protein <=> 3,5,7,9,11,13,15,17,19-Nonaoxo-eicosanoyl-[acp] + 10 CO2 + 10 CoA (R06643, EC 2.3.1.235, 2.3.1.-). Catalysed by minimal PKS ketosynthase (KS/KS alpha): TU94_31825; minimal PKS chain-length factor (CLF/KS beta): TU94_31830; minimal PKS acyl carrier protein: TU94_31835.
- 7,9,12-Decaketide intermediate 1 <=> 7,9,12-Decaketide intermediate 2. 7,9,12-Decaketide intermediate 1 + NADPH + H+ <=> 7,9,12-Decaketide intermediate 2 + NADP+ (R09263, EC 1.1.1.-). Catalysed by ketoreductase: TU94_31820.
- 3-Oxo-OPC8-CoA <=> OPC6-CoA. OPC6-CoA + Acetyl-CoA <=> CoA + 3-Oxo-OPC8-CoA (R07891, EC 2.3.1.16). Catalysed by acetyl-CoA acyltransferase: TU94_25625, TU94_28755, TU94_31810.
- 3-Oxo-OPC6-CoA <=> OPC4-CoA. OPC4-CoA + Acetyl-CoA <=> CoA + 3-Oxo-OPC6-CoA (R07895, EC 2.3.1.16). Catalysed by acetyl-CoA acyltransferase: TU94_25625, TU94_28755, TU94_31810.
- 3-Oxo-OPC4-CoA <=> (+)-7-Isojasmonic acid CoA. (+)-7-Isojasmonic acid CoA + Acetyl-CoA <=> CoA + 3-Oxo-OPC4-CoA (R07899, EC 2.3.1.16). Catalysed by acetyl-CoA acyltransferase: TU94_25625, TU94_28755, TU94_31810.
- Acetyl-CoA <=> Acetoacetyl-CoA. 2 Acetyl-CoA <=> CoA + Acetoacetyl-CoA (R00238, EC 2.3.1.16, 2.3.1.9). Catalysed by acetyl-CoA C-acetyltransferase: TU94_13490, TU94_18920, TU94_22695, TU94_28885; acetyl-CoA acyltransferase: TU94_25625, TU94_28755, TU94_31810.
- trans-Anhydromevalonate 5-phosphate <=> Isopentenyl phosphate. trans-Anhydromevalonate 5-phosphate <=> Isopentenyl phosphate + CO2 (R12895, EC 4.1.1.126). Catalysed by flavin prenyltransferase: TU94_18865, TU94_32010.
- Chorismate <=> 2-Amino-2-deoxyisochorismate. 2-Amino-2-deoxyisochorismate + L-Glutamate <=> Chorismate + L-Glutamine (R08956, EC 2.6.1.86). Catalysed by 2-amino-4-deoxychorismate synthase: TU94_09180.
- 1,4-Dihydroxy-2-naphthoyl-CoA <=> 1,4-Dihydroxy-2-naphthoate. 1,4-Dihydroxy-2-naphthoyl-CoA + H2O <=> 1,4-Dihydroxy-2-naphthoate + CoA (R07262, EC 3.1.2.28). Catalysed by 1,4-dihydroxy-2-naphthoyl-CoA hydrolase: TU94_08610.
- 2-Phosphoglycolate <=> Glycolate. 2-Phosphoglycolate + H2O <=> Glycolate + Orthophosphate (R01334, EC 3.1.3.18). Catalysed by phosphoglycolate phosphatase: TU94_18455.
- Glycolate + Oxygen <=> Glyoxylate + Hydrogen peroxide (R00475, EC 1.1.3.15). Catalysed by glycolate dehydrogenase FAD-linked subunit: TU94_12735.
- Hydrogen peroxide <=> Oxygen. 2 Hydrogen peroxide <=> Oxygen + 2 H2O (R00009, EC 1.11.1.6). Catalysed by catalase: TU94_01635, TU94_21680, TU94_26695.
- Glyoxylate + L-Glutamate <=> 2-Oxoglutarate + Glycine. Glycine + 2-Oxoglutarate <=> Glyoxylate + L-Glutamate (R00372, EC 2.6.1.-). Catalysed by 2-aminoadipate transaminase: TU94_18715.
- Glycine <=> L-Serine. 5,10-Methylenetetrahydrofolate + Glycine + H2O <=> Tetrahydrofolate + L-Serine (R00945, EC 2.1.2.1). Catalysed by glycine hydroxymethyltransferase: TU94_20200, TU94_22400, TU94_23050.
- Glycine <=> Ammonia. Glycine + Tetrahydrofolate + NAD+ <=> 5,10-Methylenetetrahydrofolate + Ammonia + CO2 + NADH + H+ (R01221, EC 1.4.1.27). Catalysed by glycine cleavage system P protein (glycine dehydrogenase): TU94_05625; dihydrolipoyl dehydrogenase: TU94_09485, TU94_26040; glycine cleavage system T protein (aminomethyltransferase): TU94_23060; glycine cleavage system H protein: TU94_23055.
- 5-epi-Valiolone 7-phosphate <=> 5-epi-Valiolol 7-phosphate. 5-epi-Valiolone 7-phosphate + NADH + H+ <=> 5-epi-Valiolol 7-phosphate + NAD+ (R11243, EC 1.1.1.-). Catalysed by 2-epi-valiolone-7-phosphate 1-reductase: TU94_11520.
- Demethylmenaquinol <=> Menaquinol. Demethylmenaquinol + S-Adenosyl-L-methionine <=> Menaquinol + S-Adenosyl-L-homocysteine (R09736, EC 2.1.1.163). Catalysed by demethylmenaquinone methyltransferase / 2-methoxy-6-polyprenyl-1,4-benzoquinol methylase: TU94_19035.
- 4-Hydroxybenzoate + all-trans-Polyprenyl diphosphate <=> 4-Hydroxy-3-polyprenylbenzoate. all-trans-Polyprenyl diphosphate + 4-Hydroxybenzoate <=> 4-Hydroxy-3-polyprenylbenzoate + Diphosphate (R05000, EC 2.5.1.39). Catalysed by 4-hydroxybenzoate polyprenyltransferase: ubiA (TU94_18860).
- 4-Hydroxy-3-polyprenylbenzoate <=> 2-Polyprenylphenol. 2-Polyprenylphenol + CO2 <=> 4-Hydroxy-3-polyprenylbenzoate (R04985, EC 4.1.1.98). Catalysed by 4-hydroxy-3-polyprenylbenzoate decarboxylase: TU94_18855; flavin prenyltransferase: TU94_18865, TU94_32010.
- 2-Methoxy-6-all-trans-polyprenyl-1,4-benzoquinol <=> 5-Methoxy-2-methyl-3-(all-trans-polyprenyl)benzene-1,4-diol. S-Adenosyl-L-methionine + 2-Methoxy-6-all-trans-polyprenyl-1,4-benzoquinol <=> S-Adenosyl-L-homocysteine + 5-Methoxy-2-methyl-3-(all-trans-polyprenyl)benzene-1,4-diol (R09737, EC 2.1.1.201). Catalysed by demethylmenaquinone methyltransferase / 2-methoxy-6-polyprenyl-1,4-benzoquinol methylase: TU94_19035.
- Pretetramid <=> 6-Methylpretetramide. S-Adenosyl-L-methionine + Pretetramid <=> S-Adenosyl-L-homocysteine + 6-Methylpretetramide (R09189, EC 2.1.1.-). Catalysed by C-methyltransferase: TU94_02310.
- D-Fructose 6-phosphate <=> D-Mannose 6-phosphate. D-Mannose 6-phosphate <=> D-Fructose 6-phosphate (R00772, EC 5.3.1.8). Catalysed by mannose-6-phosphate isomerase: TU94_13210, TU94_27035.
- D-Mannose 6-phosphate <=> D-Mannose 1-phosphate (R01818, EC 5.4.2.8). Catalysed by phosphomannomutase: manB (TU94_13220), TU94_20570; mannose-1-phosphate guanylyltransferase / phosphomannomutase: TU94_05675.
- D-Mannose 1-phosphate <=> GDP-mannose. GTP + D-Mannose 1-phosphate <=> Diphosphate + GDP-mannose (R00885, EC 2.7.7.13). Catalysed by mannose-1-phosphate guanylyltransferase: TU94_13275; mannose-1-phosphate guanylyltransferase / phosphomannomutase: TU94_05675.
- L-Galactose <=> L-Galactono-1,4-lactone. L-Galactose + NAD+ <=> L-Galactono-1,4-lactone + NADH + H+ (R07675, EC 1.1.1.122). Catalysed by D-threo-aldose 1-dehydrogenase: TU94_25065.
- Anthranilate <=> Anthraniloyl-CoA. ATP + Anthranilate + CoA <=> AMP + Diphosphate + Anthraniloyl-CoA (R00982, EC 6.2.1.32). Catalysed by 2-aminobenzoate-CoA ligase: TU94_25315.
- Anthraniloyl-CoA <=> 2-Methylquinolin-4-ol. Anthraniloyl-CoA + 2 Malonyl-CoA <=> 2-Methylquinolin-4-ol + 3 CO2 + 3 CoA (R12049, EC 2.3.1.-). Catalysed by acyl carrier protein: TU94_00840, TU94_04300, TU94_10310.
- Indoleglycerol phosphate <=> Indole. Indoleglycerol phosphate <=> Indole + D-Glyceraldehyde 3-phosphate (R02340, EC 4.2.1.20). Catalysed by tryptophan synthase alpha chain: TU94_08765; tryptophan synthase beta chain: TU94_08770.
- L-Methionine <=> S-Adenosyl-L-methionine. Orthophosphate + Diphosphate + S-Adenosyl-L-methionine <=> ATP + L-Methionine + H2O (R00177, EC 2.5.1.6). Catalysed by S-adenosylmethionine synthetase: TU94_06060.
- L-4-Hydroxyphenylglycine + L-Arginine + L-Serine <=> Nocardicin G. 5 ATP + 3 L-4-Hydroxyphenylglycine + L-Arginine + L-Serine + H2O <=> 5 AMP + 5 Diphosphate + Nocardicin G + L-4-Hydroxyphenylglycyl-L-arginine (R10880). Catalysed by MbtH protein: TU94_03210, TU94_04255, TU94_29985, TU94_30630.
- Reduced FMN + NAD+ <=> FMN + NADH + H+ (R05705, EC 1.5.1.-). Catalysed by flavin reductase ActVB: TU94_00765.
- dTDP-glucose <=> dTDP-4-oxo-6-deoxy-D-glucose. dTDP-glucose <=> dTDP-4-oxo-6-deoxy-D-glucose + H2O (R06513, EC 4.2.1.46). Catalysed by dTDP-glucose 4,6-dehydratase: TU94_01610, TU94_26515, TU94_31520.
- L-Lysine <=> N6-Hydroxy-L-lysine. L-Lysine + Oxygen + NADPH + H+ <=> N6-Hydroxy-L-lysine + NADP+ + H2O (R00448, EC 1.14.13.59). Catalysed by lysine N6-hydroxylase: TU94_08665, TU94_12175.
- delta-Carotene <=> alpha-Carotene (R06962, EC 5.5.1.19). Catalysed by lycopene beta-cyclase: TU94_01480.
- Fe-coproporphyrin III <=> Heme. Fe-coproporphyrin III + 2 Hydrogen peroxide <=> Heme + 2 CO2 + 4 H2O (R11522, EC 1.3.98.5). Catalysed by hydrogen peroxide-dependent heme synthase: TU94_25810.
- L-Arogenate <=> L-Phenylalanine. L-Arogenate <=> L-Phenylalanine + H2O + CO2 (R00691, EC 4.2.1.51). Catalysed by prephenate dehydratase: TU94_16840.
- O-Acetyl-L-serine + Hydrogen sulfide <=> L-Cysteine. O-Acetyl-L-serine + Hydrogen sulfide <=> L-Cysteine + Acetate (R00897, EC 2.5.1.47). Catalysed by cysteine synthase: TU94_03875.
- trans,trans-Farnesyl diphosphate <=> di-trans,poly-cis-Undecaprenyl diphosphate. trans,trans-Farnesyl diphosphate + 8 Isopentenyl diphosphate <=> di-trans,poly-cis-Undecaprenyl diphosphate + 8 Diphosphate (R06447, EC 2.5.1.31). Catalysed by undecaprenyl diphosphate synthase: TU94_10875.
- trans,trans-Farnesyl diphosphate <=> (1E,4S,5E,7R)-Germacra-1(10),5-dien-11-ol. trans,trans-Farnesyl diphosphate + H2O <=> (1E,4S,5E,7R)-Germacra-1(10),5-dien-11-ol + Diphosphate (R07647, EC 4.2.3.22). Catalysed by germacradienol/geosmin synthase: TU94_25990.
- (1E,4S,5E,7R)-Germacra-1(10),5-dien-11-ol <=> Geosmin. (1E,4S,5E,7R)-Germacra-1(10),5-dien-11-ol + H2O <=> Geosmin + Acetone (R09487, EC 4.1.99.16). Catalysed by germacradienol/geosmin synthase: TU94_25990.
- trans,trans-Farnesyl diphosphate <=> (+)-epi-Isozizaene. trans,trans-Farnesyl diphosphate <=> (+)-epi-Isozizaene + Diphosphate (R07830, EC 4.2.3.37). Catalysed by epi-isozizaene synthase: TU94_21765.
- Links (+)-epi-Isozizaene and (5S)-Albaflavenol. (+)-epi-Isozizaene + 2 Reduced [2Fe-2S] ferredoxin + 2 H+ + Oxygen <=> (5S)-Albaflavenol + 2 Oxidized [2Fe-2S] ferredoxin + H2O (R08851, EC 1.14.15.39). Catalysed by epi-isozizaene 5-monooxygenase / beta-farnesene synthase: TU94_21770.
- Links (5S)-Albaflavenol and Albaflavenone. (5S)-Albaflavenol + 2 Reduced [2Fe-2S] ferredoxin + 2 H+ + Oxygen <=> Albaflavenone + 2 Oxidized [2Fe-2S] ferredoxin + 2 H2O (R08852, EC 1.14.15.39). Catalysed by epi-isozizaene 5-monooxygenase / beta-farnesene synthase: TU94_21770.
- Links (+)-epi-Isozizaene and (5R)-Albaflavenol. (+)-epi-Isozizaene + 2 Reduced [2Fe-2S] ferredoxin + 2 H+ + Oxygen <=> (5R)-Albaflavenol + 2 Oxidized [2Fe-2S] ferredoxin + H2O (R08853, EC 1.14.15.39). Catalysed by epi-isozizaene 5-monooxygenase / beta-farnesene synthase: TU94_21770.
- Links (5R)-Albaflavenol and Albaflavenone. (5R)-Albaflavenol + 2 Reduced [2Fe-2S] ferredoxin + 2 H+ + Oxygen <=> Albaflavenone + 2 Oxidized [2Fe-2S] ferredoxin + 2 H2O (R08854, EC 1.14.15.39). Catalysed by epi-isozizaene 5-monooxygenase / beta-farnesene synthase: TU94_21770.
- trans,trans-Farnesyl diphosphate <=> beta-Farnesene. trans,trans-Farnesyl diphosphate <=> beta-Farnesene + Diphosphate (R08695, EC 4.2.3.47). Catalysed by epi-isozizaene 5-monooxygenase / beta-farnesene synthase: TU94_21770.
- Acyl-carrier protein + Malonyl-CoA <=> Malonyl-[acyl-carrier protein]. Malonyl-CoA + Acyl-carrier protein <=> CoA + Malonyl-[acyl-carrier protein] (R01626, EC 2.3.1.39). Catalysed by [acyl-carrier-protein] S-malonyltransferase: TU94_02995, TU94_10300.
- Ultra-long-chain mono-unsaturated trans-2-enoyl-[acyl-carrier protein] <=> Ultra-long-chain mono-unsaturated acyl-[acyl-carrier protein]. Ultra-long-chain mono-unsaturated acyl-[acyl-carrier protein] + NAD+ <=> Ultra-long-chain mono-unsaturated trans-2-enoyl-[acyl-carrier protein] + NADH + H+ (R13269, EC 1.3.1.118). Catalysed by meromycolic acid enoyl-[acyl-carrier protein] reductase: TU94_07660.
- Ultra-long-chain di-unsaturated trans-2-enoyl-[acyl-carrier protein] <=> Ultra-long-chain di-unsaturated acyl-[acyl-carrier protein]. Ultra-long-chain di-unsaturated acyl-[acyl-carrier protein] + NAD+ <=> Ultra-long-chain di-unsaturated trans-2-enoyl-[acyl-carrier protein] + NADH + H+ (R13273, EC 1.3.1.118). Catalysed by meromycolic acid enoyl-[acyl-carrier protein] reductase: TU94_07660.
- Malonyl-CoA <=> 3,5-Dihydroxyphenylacetyl-CoA. 4 Malonyl-CoA <=> 3,5-Dihydroxyphenylacetyl-CoA + 3 CoA + 4 CO2 + H2O (R06625, EC 2.3.1.246). Catalysed by 3,5-dihydroxyphenylacetyl-CoA synthase: TU94_04905, TU94_32245; isomerase DpgB: TU94_04900.
- 3,5-Dihydroxyphenylacetyl-CoA <=> 3,5-Dihydroxyphenylglyoxylate. 3,5-Dihydroxyphenylacetyl-CoA + Oxygen <=> 3,5-Dihydroxyphenylglyoxylate + CoA (R06624, EC 1.13.11.80). Catalysed by (3,5-dihydroxyphenyl)acetyl-CoA 1,2-dioxygenase: TU94_04895.
- Propanoyl-CoA + Malonyl-CoA <=> 3,5,7,9,11,13,15,17,19-Nonaoxo-henicosanoyl-[acp]. Propanoyl-CoA + 9 Malonyl-CoA + Acyl-carrier protein <=> 3,5,7,9,11,13,15,17,19-Nonaoxo-henicosanoyl-[acp] + 9 CO2 + 9 CoA (R06644, EC 2.3.1.-). Catalysed by minimal PKS ketosynthase (KS/KS alpha): TU94_31825; minimal PKS chain-length factor (CLF/KS beta): TU94_31830; minimal PKS acyl carrier protein: TU94_31835.
- 7,9,12-Decaketide intermediate 4 <=> 7,9,12-Decaketide intermediate 5. 7,9,12-Decaketide intermediate 4 + NADPH + H+ <=> 7,9,12-Decaketide intermediate 5 + NADP+ (R09264, EC 1.1.1.-). Catalysed by ketoreductase: TU94_31820.
- Acetyl-CoA <=> Malonyl-CoA. ATP + Acetyl-CoA + HCO3- <=> ADP + Orthophosphate + Malonyl-CoA (R00742, EC 6.4.1.2). Catalysed by acetyl-CoA/propionyl-CoA/long-chain acyl-CoA carboxylase, biotin carboxylase, biotin carboxyl carrier protein: TU94_12145, TU94_20595.
- Acetaldehyde <=> Acetate. Acetaldehyde + NAD+ + H2O <=> Acetate + NADH + H+ (R00710, EC 1.2.1.3). Catalysed by aldehyde dehydrogenase (NAD+): TU94_02070, TU94_07230, TU94_14975, TU94_20550.
- Acetate <=> Acetyl-CoA. ATP + Acetate + CoA <=> AMP + Diphosphate + Acetyl-CoA (R00235, EC 6.2.1.1). Catalysed by acetyl-CoA synthetase: TU94_15215.
- Propanoyl-CoA + Acetyl-CoA <=> 2-Methylacetoacetyl-CoA. Propanoyl-CoA + Acetyl-CoA <=> CoA + 2-Methylacetoacetyl-CoA (R00927, EC 2.3.1.16). Catalysed by acetyl-CoA acyltransferase: TU94_25625, TU94_28755, TU94_31810.
- cis-beta-D-Glucosyl-2-hydroxycinnamate <=> cis-2-Hydroxycinnamate. cis-beta-D-Glucosyl-2-hydroxycinnamate + H2O <=> cis-2-Hydroxycinnamate + D-Glucose (R04998, EC 3.2.1.21). Catalysed by beta-glucosidase: TU94_04670, TU94_23965; beta-glucosidase: TU94_04010, TU94_12260, TU94_12285, TU94_32160, TU94_32185.
- Malonyl-CoA <=> Dodecanoyl-[acyl-carrier protein]. Malonyl-CoA + Acetyl-CoA <=> Dodecanoyl-[acyl-carrier protein] (R11671). Catalysed by 3-oxoacyl-[acyl-carrier protein] reductase: TU94_00465, TU94_03255, TU94_05220, TU94_05420, TU94_05465, TU94_07665, TU94_07755, TU94_15860, fabG (TU94_18915), TU94_26885; [acyl-carrier-protein] S-malonyltransferase: TU94_02995, TU94_10300.
- L-Aspartate <=> Oxaloacetate. L-Aspartate + 2-Oxoglutarate <=> Oxaloacetate + L-Glutamate (R00355, EC 2.6.1.1). Catalysed by aspartate aminotransferase: TU94_19380.
- Phosphoenolpyruvate + Glycerone <=> Pyruvate + Glycerone phosphate (R01012, EC 2.7.1.121). Catalysed by phosphoenolpyruvate---glycerone phosphotransferase subunit DhaK: TU94_03180.
- Glycerone phosphate <=> sn-Glycerol 1-phosphate. sn-Glycerol 1-phosphate + NAD+ <=> Glycerone phosphate + NADH + H+ (R05679, EC 1.1.1.261). Catalysed by glycerol-1-phosphate dehydrogenase [NAD(P)+]: TU94_11240, TU94_29045.
- Glycerone phosphate <=> sn-Glycerol 1-phosphate. sn-Glycerol 1-phosphate + NADP+ <=> Glycerone phosphate + NADPH + H+ (R05680, EC 1.1.1.261). Catalysed by glycerol-1-phosphate dehydrogenase [NAD(P)+]: TU94_11240, TU94_29045.
- Pyruvate <=> Phosphoenolpyruvate. ATP + Pyruvate <=> ADP + Phosphoenolpyruvate (R00200, EC 2.7.1.40). Catalysed by pyruvate kinase: TU94_08655, TU94_22790.
- Pyruvate <=> Acetyl-CoA. Pyruvate + CoA + NAD+ <=> Acetyl-CoA + CO2 + NADH + H+ (R00209, EC 1.2.1.104). Catalysed by pyruvate dehydrogenase E1 component: TU94_09500, TU94_10245; dihydrolipoyl dehydrogenase: TU94_09485, TU94_26040; pyruvate dehydrogenase E2 component (dihydrolipoyllysine-residue acetyltransferase): TU94_09490.
- Pyruvate <=> Acetyl-CoA. 2 Reduced ferredoxin + Acetyl-CoA + CO2 + 2 H+ <=> 2 Oxidized ferredoxin + Pyruvate + CoA (R01196, EC 1.2.7.11). Catalysed by 2-oxoglutarate/2-oxoacid ferredoxin oxidoreductase subunit alpha: TU94_19215; 2-oxoglutarate/2-oxoacid ferredoxin oxidoreductase subunit beta: TU94_19210.
- Oxaloacetate <=> Phosphoenolpyruvate. GTP + Oxaloacetate <=> GDP + Phosphoenolpyruvate + CO2 (R00431, EC 4.1.1.32). Catalysed by phosphoenolpyruvate carboxykinase (GTP): TU94_20785.
- Oxaloacetate <=> Phosphoenolpyruvate. ITP + Oxaloacetate <=> IDP + Phosphoenolpyruvate + CO2 (R00726, EC 4.1.1.32). Catalysed by phosphoenolpyruvate carboxykinase (GTP): TU94_20785.
- 4-Coumarate <=> 4-Hydroxystyrene. 4-Coumarate <=> 4-Hydroxystyrene + CO2 (R02952, EC 4.1.1.102). Catalysed by flavin prenyltransferase: TU94_18865, TU94_32010.
- Dopamine <=> 3,4-Dihydroxyphenylacetaldehyde. Dopamine + H2O + Oxygen <=> 3,4-Dihydroxyphenylacetaldehyde + Ammonia + Hydrogen peroxide (R04300, EC 1.4.3.21, 1.4.3.4). Catalysed by monoamine oxidase: TU94_07475, TU94_32340; primary-amine oxidase: tynA (TU94_03770), TU94_26070.
- L-Tyrosine <=> 3,4-Dihydroxy-L-phenylalanine. L-Tyrosine + Oxygen <=> 3,4-Dihydroxy-L-phenylalanine + H2O (R00731, EC 1.14.18.1). Catalysed by tyrosinase: TU94_11780.
- L-Tyrosine <=> 3-(4-Hydroxyphenyl)pyruvate. L-Tyrosine + 2-Oxoglutarate <=> 3-(4-Hydroxyphenyl)pyruvate + L-Glutamate (R00734, EC 2.6.1.1, 2.6.1.9). Catalysed by aspartate aminotransferase: TU94_19380; histidinol-phosphate aminotransferase: TU94_07895, TU94_08840, TU94_16760.
- Tyramine <=> Dopamine. Tyramine + Oxygen + NADH + H+ <=> Dopamine + NAD+ + H2O (R02383, EC 1.14.18.1). Catalysed by tyrosinase: TU94_11780.
- all-trans-Neurosporene <=> beta-Zeacarotene (R04801, EC 5.5.1.19). Catalysed by lycopene beta-cyclase: TU94_01480.
- Isopentenyl diphosphate + Geranyl diphosphate <=> 2-cis,6-trans-Farnesyl diphosphate. Geranyl diphosphate + Isopentenyl diphosphate <=> 2-cis,6-trans-Farnesyl diphosphate + Diphosphate (R08528, EC 2.5.1.68). Catalysed by short-chain Z-isoprenyl diphosphate synthase: TU94_20960.
- Dimethylallyl diphosphate <=> tRNA containing 6-isopentenyladenosine. Dimethylallyl diphosphate + tRNA adenine <=> Diphosphate + tRNA containing 6-isopentenyladenosine (R01122, EC 2.5.1.75). Catalysed by tRNA dimethylallyltransferase: TU94_24545.
- Dimethylallyl diphosphate <=> 1-Hydroxy-2-methyl-2-butenyl 4-diphosphate. Dimethylallyl diphosphate + 2 Oxidized ferredoxin + H2O <=> 1-Hydroxy-2-methyl-2-butenyl 4-diphosphate + 2 Reduced ferredoxin + 2 H+ (R08210, EC 1.17.7.4). Catalysed by 4-hydroxy-3-methylbut-2-en-1-yl diphosphate reductase: TU94_21090.
- Chorismate <=> 3-[(1-Carboxyvinyl)oxy]benzoate. Chorismate <=> 3-[(1-Carboxyvinyl)oxy]benzoate + H2O (R10666, EC 4.2.1.151). Catalysed by chorismate dehydratase: TU94_18985.
- 3-[(1-Carboxyvinyl)oxy]benzoate <=> 6-Amino-6-deoxyfutalosine. S-Adenosyl-L-methionine + 3-[(1-Carboxyvinyl)oxy]benzoate + H2O <=> 6-Amino-6-deoxyfutalosine + L-Methionine + HCO3- (R10667, EC 2.5.1.120). Catalysed by aminodeoxyfutalosine synthase: TU94_18875.
- Dehypoxanthine futalosine <=> Cyclic dehypoxanthine futalosine. Dehypoxanthine futalosine + S-Adenosyl-L-methionine <=> Cyclic dehypoxanthine futalosine + 5'-Deoxyadenosine + L-Methionine (R08588, EC 1.21.98.1). Catalysed by cyclic dehypoxanthinyl futalosine synthase: TU94_19005.
- Cyclic dehypoxanthine futalosine <=> 1,4-Dihydroxy-6-naphthoate. Cyclic dehypoxanthine futalosine <=> 1,4-Dihydroxy-6-naphthoate + Glycerone (R08589, EC 4.1.99.29). Catalysed by 5,8-dihydroxy-2-naphthoate synthase: TU94_18470.
- Menaquinone <=> Menaquinol. Menaquinone + H+ + NADH <=> Menaquinol + NAD+ (R02964, EC 1.6.5.2). Catalysed by NAD(P)H dehydrogenase (quinone): TU94_19200.
- 6-Amino-6-deoxyfutalosine <=> Futalosine. 6-Amino-6-deoxyfutalosine + H2O <=> Futalosine + Ammonia (R10695, EC 3.5.4.40). Catalysed by aminodeoxyfutalosine deaminase: TU94_23890.
- Futalosine <=> Dehypoxanthine futalosine. Futalosine + H2O <=> Dehypoxanthine futalosine + Hypoxanthine (R08587, EC 3.2.2.26). Catalysed by futalosine hydrolase: TU94_18475.
- 2,3-Dihydroxybenzoate <=> Enterochelin. 6 ATP + 3 2,3-Dihydroxybenzoate + 3 L-Serine <=> Enterochelin + 6 AMP + 6 Diphosphate (R07644, EC 6.3.2.14). Catalysed by 2,3-dihydroxybenzoate---[aryl-carrier protein] ligase: TU94_31215.
- Phylloquinol <=> Phylloquinone. Phylloquinone + NADH + H+ <=> Phylloquinol + NAD+ (R03816, EC 1.6.5.2). Catalysed by NAD(P)H dehydrogenase (quinone): TU94_19200.
- L-Valine <=> 3-Methyl-2-oxobutanoic acid. L-Valine + Pyruvate <=> 3-Methyl-2-oxobutanoic acid + L-Alanine (R01215, EC 2.6.1.66). Catalysed by alanine-synthesizing transaminase: TU94_20805, TU94_26785.
- L-Valine <=> 3-Methyl-2-oxobutanoic acid. L-Valine + H2O + NAD+ <=> 3-Methyl-2-oxobutanoic acid + Ammonia + NADH + H+ (R01434, EC 1.4.1.23). Catalysed by valine dehydrogenase (NAD+): TU94_17370.
- 2-Oxoglutarate <=> Succinyl-CoA. 2 Reduced ferredoxin + Succinyl-CoA + CO2 + 2 H+ <=> 2 Oxidized ferredoxin + 2-Oxoglutarate + CoA (R01197, EC 1.2.7.11, 1.2.7.3). Catalysed by 2-oxoglutarate/2-oxoacid ferredoxin oxidoreductase subunit alpha: TU94_19215; 2-oxoglutarate/2-oxoacid ferredoxin oxidoreductase subunit beta: TU94_19210.
- 2-Oxoglutarate <=> Succinyl-CoA. 2-Oxoglutarate + CoA + NAD+ <=> Succinyl-CoA + CO2 + NADH + H+ (R08549, EC 1.2.1.105). Catalysed by dihydrolipoyl dehydrogenase: TU94_09485, TU94_26040; multifunctional 2-oxoglutarate metabolism enzyme: kgd (TU94_22050).
- L-Glutamate <=> 2-Oxoglutarate. 2 L-Glutamate + NADP+ <=> L-Glutamine + 2-Oxoglutarate + NADPH + H+ (R00114, EC 1.4.1.13). Catalysed by glutamate synthase (NADPH) large chain: TU94_08710; glutamate synthase (NADPH) small chain: gltD (TU94_08705).
- L-Glutamate <=> L-Glutamyl 5-phosphate. ATP + L-Glutamate <=> ADP + L-Glutamyl 5-phosphate (R00239, EC 2.7.2.11). Catalysed by glutamate 5-kinase: TU94_11200.
- L-Glutamate <=> N-Acetyl-L-glutamate. Acetyl-CoA + L-Glutamate <=> CoA + N-Acetyl-L-glutamate (R00259, EC 2.3.1.1). Catalysed by amino-acid N-acetyltransferase: TU94_14790; glutamate N-acetyltransferase / amino-acid N-acetyltransferase: TU94_06585; N-acetylglutamate synthase: TU94_21305.
- N-Acetyl-L-glutamate <=> N-Acetyl-L-glutamate 5-phosphate. ATP + N-Acetyl-L-glutamate <=> ADP + N-Acetyl-L-glutamate 5-phosphate (R02649, EC 2.7.2.8). Catalysed by acetylglutamate kinase: TU94_06580.
- L-Glutamate + L-Aspartate 4-semialdehyde <=> 2-Oxoglutarate + L-2,4-Diaminobutanoate (R06977, EC 2.6.1.76). Catalysed by diaminobutyrate-2-oxoglutarate transaminase: TU94_07920.
- Links L-2,4-Diaminobutanoate and 1,3-Diaminopropane. L-2,4-Diaminobutanoate <=> 1,3-Diaminopropane + CO2 (R07650, EC 4.1.1.86). Catalysed by L-2,4-diaminobutyrate decarboxylase: TU94_08670, TU94_12170.
- Uroporphyrinogen I <=> Coproporphyrinogen I. Uroporphyrinogen I <=> Coproporphyrinogen I + 4 CO2 (R04972, EC 4.1.1.37). Catalysed by uroporphyrinogen decarboxylase: TU94_25645.
- Coproporphyrinogen III <=> Coproporphyrin III. Coproporphyrinogen III + 3 Oxygen <=> Coproporphyrin III + 3 Hydrogen peroxide (R04178, EC 1.3.3.15). Catalysed by protoporphyrinogen/coproporphyrinogen III oxidase: TU94_25805.
- Protoporphyrin <=> Magnesium protoporphyrin. ATP + Protoporphyrin + Magnesium cation + H2O <=> ADP + Orthophosphate + Magnesium protoporphyrin + 2 H+ (R03877, EC 6.6.1.1). Catalysed by magnesium chelatase subunit D: TU94_07850.
- Heme <=> Heme O. Heme + H2O + trans,trans-Farnesyl diphosphate <=> Heme O + Diphosphate (R07411, EC 2.5.1.141). Catalysed by heme o synthase: TU94_08220.
- Heme O <=> Heme A. Heme O + H2O + 2 Acceptor <=> Heme A + 2 Reduced acceptor (R07412, EC 1.17.99.9). Catalysed by heme a synthase: TU94_08200.
- 3-Phospho-D-glycerate <=> 3-Phospho-D-glyceroyl phosphate. ATP + 3-Phospho-D-glycerate <=> ADP + 3-Phospho-D-glyceroyl phosphate (R01512, EC 2.7.2.3). Catalysed by phosphoglycerate kinase: pgk (TU94_08295).
- 3-Phospho-D-glycerate <=> 3-Phosphonooxypyruvate. 3-Phospho-D-glycerate + NAD+ <=> 3-Phosphonooxypyruvate + NADH + H+ (R01513, EC 1.1.1.95). Catalysed by D-3-phosphoglycerate dehydrogenase / 2-oxoglutarate reductase: TU94_23255.
- L-Serine <=> Pyruvate. L-Serine <=> Pyruvate + Ammonia (R00220, EC 4.3.1.17, 4.3.1.19). Catalysed by L-serine dehydratase: TU94_23045; threonine dehydratase: TU94_01955, TU94_20740.
- L-Serine <=> O-Phospho-L-serine. O-Phospho-L-serine + H2O <=> L-Serine + Orthophosphate (R00582, EC 3.1.3.3). Catalysed by phosphoserine phosphatase: TU94_07630.
- O-Phospho-L-serine <=> 3-Phosphonooxypyruvate. O-Phospho-L-serine + 2-Oxoglutarate <=> 3-Phosphonooxypyruvate + L-Glutamate (R04173, EC 2.6.1.52). Catalysed by phosphoserine aminotransferase: TU94_14635.
- L-Serine <=> L-Cysteine. L-Serine + Hydrogen sulfide <=> L-Cysteine + H2O (R00891, EC 4.2.1.22). Catalysed by cystathionine beta-synthase: TU94_13480.
- L-Serine <=> L-Cystathionine. L-Serine + L-Homocysteine <=> L-Cystathionine + H2O (R01290, EC 4.2.1.22). Catalysed by cystathionine beta-synthase: TU94_13480.
- L-Cystathionine <=> L-Cysteine. L-Cystathionine + H2O <=> L-Cysteine + Ammonia + 2-Oxobutanoate (R01001, EC 4.4.1.1). Catalysed by cystathionine gamma-lyase: TU94_16700.
- L-Cystathionine <=> L-Homocysteine. L-Cystathionine + H2O <=> L-Homocysteine + Ammonia + Pyruvate (R01286, EC 4.4.1.13). Catalysed by cysteine-S-conjugate beta-lyase: TU94_31560.
- L-Homocysteine <=> L-Methionine. 5-Methyltetrahydrofolate + L-Homocysteine <=> Tetrahydrofolate + L-Methionine (R00946, EC 2.1.1.13). Catalysed by 5-methyltetrahydrofolate--homocysteine methyltransferase: TU94_06965.
- 2-(2'-Methylthio)ethylmalic acid <=> 3-(2'-Methylthio)ethylmalic acid (R08620, EC 4.2.1.170). Catalysed by 3-isopropylmalate/(R)-2-methylmalate dehydratase large subunit: TU94_23470.
- 2-Oxo-5-methylthiopentanoic acid <=> Homomethionine. 2-Oxo-5-methylthiopentanoic acid + L-Amino acid <=> Homomethionine + 2-Oxo acid (R08622, EC 2.6.1.-). Catalysed by branched-chain amino acid aminotransferase: TU94_06410, TU94_23320.
- L-Homocysteine <=> L-Methionine. S-Methyl-L-methionine + L-Homocysteine <=> 2 L-Methionine (R11063, EC 2.1.1.10). Catalysed by homocysteine S-methyltransferase: TU94_26285.
- D-Glycerate <=> 2-Phospho-D-glycerate. D-Glycerate + ATP <=> 2-Phospho-D-glycerate + ADP (R08572, EC 2.7.1.165). Catalysed by glycerate 2-kinase: TU94_09315, TU94_27440.
- 2-Phospho-D-glycerate <=> Phosphoenolpyruvate. 2-Phospho-D-glycerate <=> Phosphoenolpyruvate + H2O (R00658, EC 4.2.1.11). Catalysed by enolase 1/2/3: eno (TU94_13565).
- 2-Phospho-D-glycerate <=> 3-Phospho-D-glycerate (R01518, EC 5.4.2.11). Catalysed by 2,3-bisphosphoglycerate-dependent phosphoglycerate mutase: TU94_18000.
- Ammonia <=> L-Glutamine. L-Glutamine + H2O <=> L-Glutamate + Ammonia (R00256, EC 3.5.1.2, 6.3.5.5). Catalysed by glutaminase: TU94_02770; carbamoyl-phosphate synthase large subunit: carB; carbamoyl-phosphate synthase small subunit: TU94_06100; phosphoribosylformylglycinamidine synthase subunit PurQ / glutaminase: TU94_17335.
- Acarbose <=> Acarbose 7IV-phosphate. ATP + Acarbose <=> ADP + Acarbose 7IV-phosphate (R11184, EC 2.7.1.187). Catalysed by acarbose 7IV-phosphotransferase: TU94_03345.
- L-Proline <=> (S)-1-Pyrroline-5-carboxylate. L-Proline + NAD+ <=> (S)-1-Pyrroline-5-carboxylate + NADH + H+ (R01248, EC 1.5.1.2). Catalysed by pyrroline-5-carboxylate reductase: TU94_14660.
- L-Proline <=> (S)-1-Pyrroline-5-carboxylate. L-Proline + NADP+ <=> (S)-1-Pyrroline-5-carboxylate + NADPH + H+ (R01251, EC 1.5.1.2). Catalysed by pyrroline-5-carboxylate reductase: TU94_14660.
- L-Proline <=> (S)-1-Pyrroline-5-carboxylate. L-Proline + Quinone <=> (S)-1-Pyrroline-5-carboxylate + Hydroquinone (R01253, EC 1.5.5.2). Catalysed by proline dehydrogenase: TU94_23295.
- ATP + Glycerol <=> ADP + sn-Glycerol 3-phosphate (R00847, EC 2.7.1.30). Catalysed by glycerol kinase: glpK (TU94_05745), glpK (TU94_06980).
- Links sn-Glycerol 3-phosphate and Glycerol. sn-Glycerol 3-phosphate + H2O <=> Glycerol + Orthophosphate (R00841, EC 3.1.3.21). Catalysed by glycerol-1-phosphatase: TU94_07540.
- Links D-Glyceraldehyde and D-Glycerate. D-Glyceraldehyde + NAD+ + H2O <=> D-Glycerate + NADH + H+ (R01752, EC 1.2.1.3). Catalysed by aldehyde dehydrogenase (NAD+): TU94_02070, TU94_07230, TU94_14975, TU94_20550.

The pathway described above: Biosynthesis of secondary metabolites - Streptomyces cyaneogriseus
KEGG pathway scw01110
